One subsystem of SRR9222212.asm1 (Gibbons-Lab/2021_microbiome_course_data), a genome-scale metabolic model of an organism or community that the file does not name: 4 reactions and 3 genes.
The model file names no subsystems; reactions are grouped by the subsystem or pathway that their identifiers have in BiGG, VMH, KEGG or MetaCyc, so a group may be only a fragment of its pathway.

1. Salicin 6-phosphate glucohydrolase
   H2O + Salicin 6-phosphate <=> 2-(Hydroxymethyl)phenol + Beta D glucose 6 phosphate  (cytosol)
   Genes: k141_187_69

2. Glyceraldehyde-3-phosphate dehydrogenase
   Glyceraldehyde 3-phosphate + NAD+ + Phosphate => 3-Phospho-D-glyceroyl phosphate + NADH + H+  (cytosol)
   Genes: k141_57_2

3. Phosphofructokinase (s7p)
   ATP + Sedoheptulose 7-phosphate => ADP + Sedoheptulose 1,7-bisphosphate + H+  (cytosol)
   Genes: k141_55_125

4. Succinate dehydrogenase dehydrogenase (menaquinone 8 as acceptor)
   FAD + 2 H+ + Menaquinone 7 + Succinate => FADH2 + Fumarate + Menaquinol 7  (cytosol)

Subsystem: Energy Production and Conversion